One subsystem of Path2Models BMID000000140312, a genome-scale metabolic model of Brachyspira hyodysenteriae (strain ATCC 49526 / WA1): 7 reactions and 11 genes.
The model assigns no subsystems; reactions are grouped by the KEGG pathway of their KEGG reaction, so a group may be only a fragment of its pathway. Arrows are two-way because the pipeline did not curate directions.

reaction | equation | compartment | EC | gene rule | PMID
L-Phenylalanine:2-oxoglutarate aminotransferase | 2-oxoglutarate + L-phenylalanine ⇌ keto-phenylpyruvate + L-glutamate | intracellular | 2.6.1.1, 2.6.1.24, 2.6.1.42, 2.6.1.5, 2.6.1.57, 2.6.1.58, 2.6.1.60, 2.6.1.7, 2.6.1.9 | BHWA1_01658 or BHWA1_02069 or BHWA1_00946 or BHWA1_00947 or MetaCyc_GJI7_943_MONOMER or MetaCyc_GJI7_944_MONOMER | -
L-phenylalanine:NAD+ oxidoreductase (deaminating) | H2O + NAD(+) + L-phenylalanine ⇌ H(+) + NADH(2-) + NH4(+) + keto-phenylpyruvate | intracellular | 1.4.1.20, 1.4.1.9 | BHWA1_00946 or BHWA1_00947 or BHWA1_01658 or BHWA1_02069 | -
(S)-3-hydroxyacyl-CoA:NAD+ oxidoreductase | H(+) + NADH(2-) + 3-oxoadipyl-CoA(5-) ⇌ 3-hydroxyadipyl-CoA + NAD(+) | intracellular | 1.1.1.157, 1.1.1.35 | BHWA1_00112 | -
Phenylethylalcohol:NAD+ oxidoreductase | H(+) + NADH(2-) + phenylacetaldehyde ⇌ 2-phenylethanol + NAD(+) | intracellular | 1.1.1.1, 1.1.1.90 | MetaCyc_GJI7_1510_MONOMER or MetaCyc_GJI7_1609_MONOMER or MetaCyc_GJI7_1757_MONOMER | -
acetaldehyde:NAD+ oxidoreductase (CoA-acetylating) | H(+) + NADH(2-) + acetyl-CoA(4-) ⇌ CoA + acetaldehyde + NAD(+) | intracellular | 1.2.1.10 | MetaCyc_GJI7_567_MONOMER | -
L-Phenylalanine:oxygen oxidoreductase (deaminating) | H2O + dioxygen + L-phenylalanine ⇌ NH4(+) + keto-phenylpyruvate + hydrogen peroxide | intracellular | 1.4.3.2 | BHWA1_00946 or BHWA1_00947 or BHWA1_01658 or BHWA1_02069 | -
L-phenylalanine:pyruvate aminotransferase | pyruvate + L-phenylalanine ⇌ keto-phenylpyruvate + L-alanine zwitterion | intracellular | 2.6.1.58 | BHWA1_00946 or BHWA1_00947 or BHWA1_01658 or BHWA1_02069 | -

Genes: BHWA1_01658, BHWA1_02069, BHWA1_00946, BHWA1_00947, MetaCyc_GJI7_943_MONOMER, MetaCyc_GJI7_944_MONOMER, BHWA1_00112, MetaCyc_GJI7_1510_MONOMER, MetaCyc_GJI7_1609_MONOMER, MetaCyc_GJI7_1757_MONOMER, MetaCyc_GJI7_567_MONOMER

Subsystem: Phenylalanine metabolism